One subsystem of Mada106 (Talon-Jost/SynCom), a genome-scale metabolic model of an organism or community that the file does not name: 4 reactions and 2 genes.

- O2 + Pyridoxol -> H2O2 + Pyridoxal in the cytosol. Pyridoxine:oxygen oxidoreductase (deaminating) (EC 1.1.3.12), encoded by gnl_DSMZ_unitig_0_quiver_consensus_1566447_1564852.
- ATP + Pyridoxal -> H+ + ADP + Pyridoxal phosphate in the cytosol. ATP:pyridoxal 5'-phosphotransferase (EC 2.7.1.35), encoded by gnl_DSMZ_unitig_0_quiver_consensus_1109407_1108565.
- ATP + Pyridoxol -> H+ + ADP + Pyridoxine phosphate in the cytosol. ATP:pyridoxine 5'-phosphotransferase (EC 2.7.1.35), encoded by gnl_DSMZ_unitig_0_quiver_consensus_1109407_1108565.
- ATP + PM -> H+ + ADP + Pyridoxamine phosphate in the cytosol. ATP:pyridoxal 5'-phosphotransferase (EC 2.7.1.35), encoded by gnl_DSMZ_unitig_0_quiver_consensus_1109407_1108565.

Genes: gnl_DSMZ_unitig_0_quiver_consensus_1109407_1108565, gnl_DSMZ_unitig_0_quiver_consensus_1566447_1564852

Subsystem: pyridoxal 5'-phosphate salvage I